One subsystem of output_pathwaytools_ec042 (PaulineGHG/aucomana), a genome-scale metabolic model of an organism or community that the file does not name: 6 reactions and 1 gene.

1. acetoacetyl-[acyl-carrier protein] reductase
   an acetoacetyl-[acp] + NADPH + H+ -> a (3R)-3-hydroxybutanoyl-[acp] + NADP+  (cytosol)
   Genes: EC042_1163

2. 3-hydroxyhexanoyl-[acyl-carrier protein] reductase
   a 3-oxohexanoyl-[acp] + NADPH + H+ -> a (3R)-3-hydroxyhexanoyl-[acp] + NADP+  (cytosol)
   Genes: EC042_1163

3. 3-oxo-octanoyl-[acyl-carrier protein] reductase
   a 3-oxooctanoyl-[acp] + H+ + NADPH -> NADP+ + a (3R)-3-hydroxyoctanoyl-[acp]  (cytosol)
   Genes: EC042_1163

4. 3-oxo-decanoyl-[acyl-carrier protein] reductase
   a 3-oxodecanoyl-[acp] + NADPH + H+ -> a (3R)-3-hydroxydecanoyl-[acp] + NADP+  (cytosol)
   Genes: EC042_1163

5. 3-oxo-dodecanoyl-[acyl-carrier protein] reductase
   a 3-oxododecanoyl-[acp] + NADPH + H+ -> a (3R)-3-hydroxydodecanoyl-[acp] + NADP+  (cytosol)
   Genes: EC042_1163

6. 3-oxo-meristoyl-[acyl-carrier protein] reductase
   H+ + a 3-oxotetradecanoyl-[acp] + NADPH -> a (3R)-3-hydroxytetradecanoyl-[acp] + NADP+  (cytosol)
   Genes: EC042_1163

Subsystem: tetradecanoate biosynthesis (mitochondria)